One subsystem of Path2Models BMID000000140363, a genome-scale metabolic model of Lactobacillus sakei subsp. sakei (strain 23K): 17 reactions and 12 genes.
The model assigns no subsystems; reactions are grouped by the KEGG pathway of their KEGG reaction, so a group may be only a fragment of its pathway. Arrows are two-way because the pipeline did not curate directions.

1. L-Glutamate:ammonia ligase (ADP-forming), EC 6.3.1.2
   H(+) + L-glutamine zwitterion + ADP + phosphate <=> NH4(+) + ATP + L-glutamate  (intracellular)
   Genes: LSA1321

2. L-Glutamine amidohydrolase, EC 1.4.1.13, 1.4.7.1, 3.5.1.2, 3.5.1.38, 4.3.3.6, 6.3.5.4, 6.3.5.5
   H2O + L-glutamine zwitterion <=> NH4(+) + L-glutamate  (intracellular)
   Genes: LSA1321

3. ATP:carbamate phosphotransferase, EC 2.7.2.2
   2 H(+) + carbamoyl phosphate(2-) + ADP <=> CO(2) + NH4(+) + ATP  (intracellular)
   Genes: LSA0071 or LSA0372

4. Carbon-dioxide:ammonia ligase (ADP-forming,carbamate-phosphorylating), EC 6.3.4.16
   3 H(+) + carbamoyl phosphate(2-) + 2 ADP + phosphate <=> CO(2) + NH4(+) + H2O + 2 ATP  (intracellular)
   Genes: LSA0071 or LSA0372

5. Agmatine iminohydrolase, EC 3.5.3.12
   H2O + agmatinium(2+) <=> N-carbamoylputrescinium(1+) + NH4(+)  (intracellular)
   Genes: LSA0070

6. L-Arginine iminohydrolase, EC 3.5.3.15, 3.5.3.6
   H2O + L-argininium(1+) <=> NH4(+) + L-citrulline zwitterion  (intracellular)
   Genes: LSA0370

7. Carbamoyl-phosphate:L-ornithine carbamoyltransferase, EC 2.1.3.3
   H(+) + L-citrulline zwitterion + phosphate <=> L-ornithinium(1+) + carbamoyl phosphate(2-)  (intracellular)
   Genes: LSA0371

8. L-Arginine,NADPH:oxygen oxidoreductase (nitric-oxide-forming), EC 1.14.13.165, 1.14.13.39
   4 H2O + 2 L-citrulline zwitterion + 2 nitric oxide + 3 NADP(+) <=> H(+) + 4 dioxygen + 3 NADPH + 2 L-argininium(1+)  (intracellular)
   Genes: LSA0370

9. Creatinine iminohydrolase, EC 3.5.4.1, 3.5.4.21
   H(+) + creatinine + H2O <=> NH4(+) + N-methylhydantoin  (intracellular)
   Genes: LSA1212 or LSA1213

10. L-Proline:NAD+ 5-oxidoreductase, EC 1.5.1.2, 1.5.99.8
   H(+) + H(+) + NADH(2-) + (S)-1-pyrroline-5-carboxylate <=> L-proline + NAD(+)  (intracellular)
   Genes: LSA1590

11. trans-4-Hydroxy-L-proline:NAD+ 5-oxidoreductase, EC 1.5.1.12, 1.5.1.2
   H(+) + H(+) + NADH(2-) + 1-pyrroline-3-hydroxy-5-carboxylate <=> NAD(+) + trans-4-hydroxy-L-proline zwitterion  (intracellular)
   Genes: LSA1590

12. trans-4-Hydroxy-L-proline:NADP+ 5-oxidoreductase, EC 1.5.1.12, 1.5.1.2
   H(+) + H(+) + NADPH + 1-pyrroline-3-hydroxy-5-carboxylate <=> NADP(+) + trans-4-hydroxy-L-proline zwitterion  (intracellular)
   Genes: LSA1590

13. trans-4-Hydroxy-L-proline:(acceptor) oxidoreductase, EC 1.5.-.-, 1.5.1.12, 1.5.99.8
   H(+) + FADH2 + 1-pyrroline-3-hydroxy-5-carboxylate <=> trans-4-hydroxy-L-proline zwitterion + FAD  (intracellular)
   Genes: LSA1590

14. L-Proline:NADP+ 5-oxidoreductase, EC 1.5.1.2
   2 H(+) + (S)-1-pyrroline-5-carboxylate + NADPH <=> L-proline + NADP(+)  (intracellular)
   Genes: LSA1590

15. R00135, EC 3.4.11.5
   H2O + a peptide <=> L-proline + a peptide  (intracellular)
   Genes: LSA0133

16. L-proline:(acceptor) oxidoreductase, EC 1.5.99.8
   H(+) + AH2 + (S)-1-pyrroline-5-carboxylate <=> L-proline + an oxidized electron acceptor  (intracellular)
   Genes: LSA1590

17. D-4-Hydroxy-2-oxoglutarate glyoxylate-lyase, EC 4.1.1.3, 4.1.2.14, 4.1.3.16
   pyruvate + glyoxylate <=> D-4-hydroxy-2-oxoglutarate  (intracellular)
   Genes: LSA1222 or LSA1229

Subsystem: Arginine and proline metabolism